AGORA2 Faecalibacterium cf ERR1022328: Unassigned
Organism: Faecalibacterium cf ERR1022328
4 reactions and 4 genes.

1. Oxaloacetate Decarboxylase (OAADC), EC 1.1.1.38, 1.1.1.40, 4.1.1.-, 4.1.1.3
   H+ + Oxaloacetate -> CO2 + Pyruvate  (cytosol)
   Genes: ERR1022328.contigs.RAST.CDS.461 or ERR1022328.contigs.RAST.CDS.1667

2. ATP:(R)-Glycerate 3-Phosphotransferase Ec:2.7.1.31 (r0339)
   ATP + D-glycerate -> 3-Phospho-D-glycerate + ADP + H+  (cytosol)
   Genes: ERR1022328.contigs.RAST.CDS.2402

3. Isocitrate:NADP+ Oxidoreductase (Decarboxylating) Ec:1.1.1.42 (r0422)
   Isocitrate + NADP+ <-> oxalatosuccinate(3-) + H+ + NADPH  (cytosol)
   Genes: ERR1022328.contigs.RAST.CDS.1985

4. Oxalosuccinate:NADP+ Oxidoreductase (Decarboxylating) Ec:1.1.1.42 (r0082)
   oxalatosuccinate(3-) + H+ -> 2-Oxoglutarate + CO2  (cytosol)
   Genes: ERR1022328.contigs.RAST.CDS.1985